Cardiolipin Biosynthesis CL(a-13:0/i-14:0/i-19:0/a-15:0) (SMP0046134, PW047040)

Organism: Homo sapiens
Category: Disease

Summary:
Cardiolipin (CL) is an important component of the inner mitochondrial membrane where it constitutes about 20% of the total lipid composition. It is essential for the optimal function of numerous enzymes that are involved in mitochondrial energy metabolism. (Wikipedia) Cardiolipin biosynthesis occurs mainly in the mitochondria, but there also exists an alternative synthesis route for CDP-diacylglycerol that takes place in the endoplasmic reticulum. This second route may supplement this pathway. All membrane-localized enzymes are coloured dark green in the image. First, dihydroxyacetone phosphate (or glycerone phosphate) from glycolysis is used by the cytosolic enzyme glycerol-3-phosphate dehydrogenase [NAD(+)] to synthesize sn-glycerol 3-phosphate. Second, the mitochondrial outer membrane enzyme glycerol-3-phosphate acyltransferase esterifies an acyl-group to the sn-1 position of sn-glycerol 3-phosphate to form 1-acyl-sn-glycerol 3-phosphate (lysophosphatidic acid or LPA). Third, the enzyme 1-acyl-sn-glycerol-3-phosphate acyltransferase converts LPA into phosphatidic acid (PA or 1,2-diacyl-sn-glycerol 3-phosphate) by esterifying an acyl-group to the sn-2 position of the glycerol backbone. PA is then transferred to the inner mitochondrial membrane to continue cardiolipin synthesis. Fourth, magnesium-dependent phosphatidate cytidylyltransferase catalyzes the conversion of PA into CDP-diacylglycerol. Fifth, CDP-diacylglycerol--glycerol-3-phosphate 3-phosphatidyltransferase synthesizes phosphatidylglycerophosphate (PGP). Sixth, phosphatidylglycerophosphatase and protein-tyrosine phosphatase dephosphorylates PGP to form phosphatidylglycerol (PG). Last, cardiolipin synthase catalyzes the synthesis of cardiolipin by transferring a phosphatidyl group from a second CDP-diacylglycerol to PG. It requires a divalent metal cation cofactor. Newly synthesized cardiolipins undergo remodeling, a process carried out by the enzyme tafazzin. A mutated tafazzin gene disrupts this post-synthetic remodeling and causes Barth syndrome (BTHS), an X-linked human disease (PMID: 16973164). BTHS patients seem to lack acyl specificity and consequently, many potential cardiolipin species can exist (PMID: 16226238).

Steps:
1. NADH + Dihydroxyacetone phosphate + Hydrogen Ion => NAD + Glycerol 3-phosphate; enzyme: Glycerol-3-phosphate dehydrogenase [NAD(+)], cytoplasmic (GPD1)
2. Anteisotridecanoyl-CoA + Glycerol 3-phosphate => Coenzyme A + LPA(a-13:0/0:0); enzyme: Glycerol-3-phosphate acyltransferase 1, mitochondrial (GPAM)
3. LPA(a-13:0/0:0) + Isotetradecanoyl-CoA => Coenzyme A + PA(a-13:0/i-14:0); enzyme: 1-acyl-sn-glycerol-3-phosphate acyltransferase epsilon (AGPAT5)
4. Cytidine triphosphate + PA(a-13:0/i-14:0) => CDP-DG(a-13:0/i-14:0) + Pyrophosphate; enzyme: Phosphatidate cytidylyltransferase 2 (CDS2); EC 2.7.7.41
5. CDP-DG(a-13:0/i-14:0) + Glycerol 3-phosphate => Cytidine monophosphate + PGP(a-13:0/i-14:0); enzyme: CDP-diacylglycerol--glycerol-3-phosphate 3-phosphatidyltransferase, mitochondrial (PGS1); EC 2.7.8.5
6. Water + PGP(a-13:0/i-14:0) => PG(a-13:0/i-14:0) + Phosphate; enzyme: Phosphatidylglycerophosphatase and protein-tyrosine phosphatase 1 (PTPMT1)
7. CDP-DG(i-19:0/a-15:0) + PG(a-13:0/i-14:0) => Cytidine monophosphate + CL(a-13:0/i-14:0/i-19:0/a-15:0); enzyme: Cardiolipin synthase (CRLS1)

Linked pathways:
Glycolysis via Dihydroxyacetone phosphate

Proteins:
Phosphatidate cytidylyltransferase 2 (CDS2, O95674); Cardiolipin synthase (CRLS1, Q9UJA2); CDP-diacylglycerol--glycerol-3-phosphate 3-phosphatidyltransferase, mitochondrial (PGS1, Q32NB8); Glycerol-3-phosphate acyltransferase 1, mitochondrial (GPAM, Q9HCL2); Glycerol-3-phosphate dehydrogenase [NAD(+)], cytoplasmic (GPD1, P21695); Phosphatidylglycerophosphatase and protein-tyrosine phosphatase 1 (PTPMT1, Q8WUK0); 1-acyl-sn-glycerol-3-phosphate acyltransferase epsilon (AGPAT5, Q9NUQ2)

Metabolites:
Anteisotridecanoyl-CoA; CDP-DG(a-13:0/i-14:0); CDP-DG(i-19:0/a-15:0); CL(a-13:0/i-14:0/i-19:0/a-15:0); Coenzyme A; Cytidine monophosphate; Cytidine triphosphate; Dihydroxyacetone phosphate; Glycerol 3-phosphate; Hydrogen Ion; Isotetradecanoyl-CoA; LPA(a-13:0/0:0); NAD; NADH; PA(a-13:0/i-14:0); PG(a-13:0/i-14:0); PGP(a-13:0/i-14:0); Phosphate; Pyrophosphate; Water

References:
PMID 16678169, PMID 21173190, PMID 22409430, PMID 18238778, PMID 16460752, PMID 24549054, PMID 7772607, PMID 14702039, PMID 17974005